Fatty acid biosynthesis in an organism or community that the file does not name
Subsystem of 1496.3080.PATRIC.KEGGprot.bhi (csbl/cdifficile_diet_interactions), a genome-scale metabolic model of an organism or community that the file does not name. It holds 22 reactions and 15 genes.
The model file names no subsystems; reactions are grouped by the subsystem or pathway that their identifiers have in BiGG, VMH, KEGG or MetaCyc, so a group may be only a fragment of its pathway.
Gene identifiers with a prefix, such as cdf:CD630_11840, appear to be sequence matches in KEGG and can belong to other species.

- Butyryl-ACP + Malonyl-acyl-carrierprotein- <=> 3-Oxohexanoyl-[acp] + ACP + CO2 in the cytosol. 3-oxo-hexanoyl-[acyl-carrier protein] synthase (EC 2.3.1.179, 2.3.1.180, 2.3.1.41), encoded by cdf:CD630_11840.
- D-3-Hydroxyhexanoyl-[acp] + NADP <=> NADPH + 3-Oxohexanoyl-[acp] in the cytosol. 3-Hydroxyhexanoyl-[Acyl-Carrier Protein] Reductase (EC 1.1.1.100, 2.3.1.85, 2.3.1.86), encoded by cdf:CD630_25770 or cdf:CD630_11820 or dwd:DSCW_59070 or bhy:BHWA1_00910.
- Octanoyl-ACP + Malonyl-acyl-carrierprotein- <=> 3-oxodecanoyl-acp + CO2 + ACP in the cytosol. 3-oxo-decanoyl-[acyl-carrier protein] synthase (EC 2.3.1.179, 2.3.1.180, 2.3.1.41), encoded by cdf:CD630_11840.
- Dodecanoyl-ACP + Malonyl-acyl-carrierprotein- <=> 3-oxotetradecanoyl-acp + CO2 + ACP in the cytosol. Beta-Ketoacyl-Acp Synthetase (EC 2.3.1.179, 2.3.1.180, 2.3.1.41), encoded by cdf:CD630_11840.
- HMA + NADP <=> NADPH + 3-oxotetradecanoyl-acp in the cytosol. 3-Oxo-Meristoyl-[Acyl-Carrier Protein] Reductase (EC 1.1.1.100, 2.3.1.85, 2.3.1.86), encoded by cdf:CD630_25770 or cdf:CD630_11820 or dwd:DSCW_59070 or bhy:BHWA1_00910.
- Hexanoyl-ACP + H+ + Malonyl-acyl-carrierprotein- <=> 3-oxooctanoyl-acp + CO2 + ACP in the cytosol. 3-oxo-octanoyl-[acyl-carrier protein] synthase (EC 2.3.1.179, 2.3.1.180, 2.3.1.41), encoded by cdf:CD630_11840.
- Acetyl-ACP + Malonyl-acyl-carrierprotein- <=> Acetoacetyl-ACP + CO2 + ACP in the cytosol. Acetoacetyl-[Acyl-Carrier Protein] Synthase (EC 2.3.1.179, 2.3.1.180, 2.3.1.41), encoded by cdf:CD630_11840.
- Decanoyl-ACP + Malonyl-acyl-carrierprotein- <=> 3-oxododecanoyl-acp + CO2 + ACP in the cytosol. 3-oxo-dodecanoyl-[acyl-carrier protein] synthase (EC 2.3.1.179, 2.3.1.180, 2.3.1.41), encoded by cdf:CD630_11840.
- D-3-Hydroxydodecanoyl-[acp] + NADP <=> NADPH + 3-oxododecanoyl-acp in the cytosol. 3-Oxo-Dodecanoyl-[Acyl-Carrier Protein] Reductase (EC 1.1.1.100, 2.3.1.85, 2.3.1.86), encoded by cdf:CD630_25770 or cdf:CD630_11820 or dwd:DSCW_59070 or bhy:BHWA1_00910.
- hexadecanoyl-acp + H+ + Malonyl-acyl-carrierprotein- <=> 3-Oxostearoyl-[acp] + CO2 + ACP in the cytosol. 3-Oxoacyl-[Acyl-Carrier-Protein] Synthase Homolog (EC 2.3.1.-, 2.3.1.179, 2.3.1.41), encoded by cdf:CD630_11840.
- (R)-3-Hydroxyoctanoyl-[acyl-carrier protein] <=> (2E)-Octenoyl-[acp] + H2O in the cytosol. Fatty-Acid Synthase (EC 2.3.1.85, 2.3.1.86, 4.2.1.58), encoded by cdf:CD630_01280.
- NAD + Octanoyl-ACP <=> NADH + H+ + (2E)-Octenoyl-[acp] in the cytosol. Trans Oct-2-Enoyl-[Acp] Reductase (EC 1.3.1.9, 2.3.1.86), encoded by cdf:CD630_11800.
- D-3-Hydroxyhexanoyl-[acp] <=> (2E)-Hexenoyl-[acp] + H2O in the cytosol. Fatty-Acid Synthase (EC 2.3.1.85, 2.3.1.86, 4.2.1.58), encoded by cdf:CD630_01280.
- NAD + Hexanoyl-ACP <=> NADH + H+ + (2E)-Hexenoyl-[acp] in the cytosol. Trans Hex-2-Enoyl-[Acp]-Reductase (EC 1.3.1.9, 2.3.1.86), encoded by cdf:CD630_11800.
- (R)-3-Hydroxydecanoyl-[acyl-carrier protein] <=> (2E)-Decenoyl-[acp] + H2O + H+ in the cytosol. Fatty-Acid Synthase (EC 2.3.1.85, 2.3.1.86, 4.2.1.58), encoded by cdf:CD630_01280.
- (R)-3-Hydroxybutanoyl-[acyl-carrier protein] <=> But-2-enoyl-[acyl-carrier protein] + H2O in the cytosol. Crotonoyl-[Acyl-Carrier-Protein] Hydratase (EC 4.2.1.58), encoded by cdf:CD630_01280.
- D-3-Hydroxydodecanoyl-[acp] <=> (2E)-Dodecenoyl-[acp] + H2O in the cytosol. Fatty-Acid Synthase (EC 2.3.1.85, 2.3.1.86, 4.2.1.58), encoded by cdf:CD630_01280.
- NAD + Dodecanoyl-ACP <=> NADH + 2 H+ + (2E)-Dodecenoyl-[acp] in the cytosol. Trans Dodec-2-Enoyl-[Acp] Reductase (EC 1.3.1.9, 2.3.1.86), encoded by cdf:CD630_11800.
- HMA <=> (2E)-Tetradecenoyl-[acp] + H2O in the cytosol. Fatty-Acid Synthase (EC 2.3.1.85, 2.3.1.86, 4.2.1.59), encoded by cdf:CD630_01280.
- R-3-hydroxypalmitoyl-acyl-carrierprotein- + 2 H+ <=> (2E)-Hexadecenoyl-[acp] + H2O in the cytosol. Fatty-Acid Synthase (EC 2.3.1.85, 2.3.1.86, 4.2.1.61), encoded by cdf:CD630_01280.
- ATP + Acetyl-CoA + H2CO3 => Malonyl-CoA + ADP + Phosphate + H+ in the cytosol. ACCOACr (EC 6.4.1.2), encoded by cdf:CD630_19390 or cdf:CD630_19370 or cdf:CD630_19360 or cdf:CD630_19380.
- Palmitate + ATP + CoA => Palmitoyl-CoA + PPi + AMP + H+ in the cytosol. Acyl-Coenzyme A Ligase (EC 6.2.1.3), encoded by csr:Cspa_c50310 or cdy:F3K33_18190 or bgm:CAL15_20670 or ipo:Ilyop_2170.